Metabolic pathways - Simiduia litorea (part 6 of 6)
KEGG pathway slio01100
Organism: Simiduia litorea (Prokaryotes > Bacteria > other Gammaproteobacteria > Simiduia)
Projected from a reference pathway through KEGG orthologs, so not all of it need apply to this organism.
Only part of this genome's gene assignments is listed here.

Further reactions:
* dTTP <=> dTMP. dTTP + H2O <=> dTMP + Diphosphate (R11323, EC 3.6.1.9). Catalysed by nucleoside triphosphate diphosphatase: mazG.
* Thymidine <=> dTMP. dTMP + H2O <=> Thymidine + Orthophosphate (R01569, EC 3.1.3.5, 3.1.3.89). Catalysed by 5'-nucleotidase: R50072_18530; 5'-deoxynucleotidase: yfbR.
* 7,8-Diaminononanoate <=> 8-Amino-7-(carboxyamino)nonanoate. 7,8-Diaminononanoate + CO2 <=> 8-Amino-7-(carboxyamino)nonanoate (R12933, EC 6.3.3.3). Catalysed by dethiobiotin synthetase: bioD.
* 3-Hydroxypimeloyl-CoA <=> 3-Oxopimeloyl-CoA. 3-Hydroxypimeloyl-CoA + NAD+ <=> 3-Oxopimeloyl-CoA + NADH + H+ (R05305, EC 1.1.1.35). Catalysed by 3-hydroxyacyl-CoA dehydrogenase / enoyl-CoA hydratase / 3-hydroxybutyryl-CoA epimerase: R50072_08420; 3-hydroxyacyl-CoA dehydrogenase / enoyl-CoA hydratase / 3-hydroxybutyryl-CoA epimerase / enoyl-CoA isomerase: fadB_1, fadB_2.
* 3-Oxopimeloyl-CoA <=> Glutaryl-CoA. 3-Oxopimeloyl-CoA + CoA <=> Glutaryl-CoA + Acetyl-CoA (R05586, EC 2.3.1.16). Catalysed by acetyl-CoA acyltransferase: R50072_13950, fadA_1, fadA_2.
* Biotin <=> Biotinyl-5'-AMP. ATP + Biotin <=> Diphosphate + Biotinyl-5'-AMP (R01074, EC 6.3.4.15). Catalysed by BirA family transcriptional regulator, biotin operon repressor / biotin---[acetyl-CoA-carboxylase] ligase: birA (R50072_04610).
* Biotinyl-5'-AMP <=> Holo-[carboxylase]. Biotinyl-5'-AMP + Apo-[carboxylase] <=> AMP + Holo-[carboxylase] (R05145, EC 6.3.4.15). Catalysed by BirA family transcriptional regulator, biotin operon repressor / biotin---[acetyl-CoA-carboxylase] ligase: birA.
* HCO3- <=> CO2. HCO3- + H+ <=> CO2 + H2O (R10092, EC 4.2.1.1). Catalysed by carbonic anhydrase: can_1 (R50072_11060), can_2 (R50072_30480).
* Starch <=> Dextrin. Starch <=> Dextrin + Maltose (R02112, EC 3.2.1.1). Catalysed by alpha-amylase: R50072_27270.
* Maltodextrin <=> Maltose. Maltodextrin + H2O <=> Maltose (R11262, EC 3.2.1.1). Catalysed by alpha-amylase: R50072_27270.
* Maltose <=> D-Glucose. Maltose + H2O <=> 2 D-Glucose (R00028, EC 3.2.1.20). Catalysed by alpha-glucosidase: R50072_02370, R50072_30730.
* S-Adenosyl-L-homocysteine <=> S-Inosyl-L-homocysteine. S-Adenosyl-L-homocysteine + H2O <=> S-Inosyl-L-homocysteine + Ammonia (R00193, EC 3.5.4.28). Catalysed by 5-methylthioadenosine/S-adenosylhomocysteine deaminase: R50072_19270.
* Tetrahydrobiopterin <=> 4a-Hydroxytetrahydrobiopterin. L-Phenylalanine + Tetrahydrobiopterin + Oxygen <=> L-Tyrosine + 4a-Hydroxytetrahydrobiopterin (R07211, EC 1.14.16.1). Catalysed by phenylalanine-4-hydroxylase: R50072_00380.
* Tetrahydrobiopterin <=> 7,8-Dihydrobiopterin. Tetrahydrobiopterin + NADP+ <=> 7,8-Dihydrobiopterin + NADPH + H+ (R11765, EC 1.5.1.3). Catalysed by dihydrofolate reductase: folA.
* O-Acetyl-L-serine <=> S-Sulfo-L-cysteine. O-Acetyl-L-serine + Thiosulfate <=> S-Sulfo-L-cysteine + Acetate (R03132, EC 2.5.1.144). Catalysed by S-sulfo-L-cysteine synthase (O-acetyl-L-serine-dependent): cysM (R50072_18430).
* Naringenin <=> Naringenin 7-O-beta-D-glucoside. Naringenin 7-O-beta-D-glucoside + H2O <=> Naringenin + beta-D-Glucose (R13081, EC 3.2.1.21). Catalysed by beta-glucosidase: R50072_21820.
* Tyramine <=> 4-Hydroxyphenylacetaldehyde. Tyramine + H2O + Oxygen <=> 4-Hydroxyphenylacetaldehyde + Ammonia + Hydrogen peroxide (R02382, EC 1.4.3.4). Catalysed by monoamine oxidase: R50072_38210.
* (S)-4-Hydroxymandelonitrile <=> Dhurrin. Dhurrin + H2O <=> (S)-4-Hydroxymandelonitrile + beta-D-Glucose (R10035, EC 3.2.1.21). Catalysed by beta-glucosidase: R50072_21820.
* S-(Hydroxymethyl)glutathione <=> S-Formylglutathione. S-(Hydroxymethyl)glutathione + NAD+ <=> S-Formylglutathione + NADH + H+ (R06983, EC 1.1.1.284). Catalysed by S-(hydroxymethyl)glutathione dehydrogenase / alcohol dehydrogenase: R50072_21210.
* S-Formylglutathione <=> Formate. S-Formylglutathione + H2O <=> Formate + Glutathione (R00527, EC 3.1.2.12). Catalysed by S-formylglutathione hydrolase: fghA (R50072_21200).
* Molybdoenzyme molybdenum cofactor <=> Guanylyl molybdenum cofactor. Molybdoenzyme molybdenum cofactor + GTP <=> Guanylyl molybdenum cofactor + Diphosphate (R11581, EC 2.7.7.77). Catalysed by molybdenum cofactor guanylyltransferase: mobA (R50072_10620).
* Dopamine <=> 3,4-Dihydroxyphenylacetaldehyde. Dopamine + H2O + Oxygen <=> 3,4-Dihydroxyphenylacetaldehyde + Ammonia + Hydrogen peroxide (R04300, EC 1.4.3.4). Catalysed by monoamine oxidase: R50072_38210.
* 3-Methoxytyramine <=> 3-Methoxy-4-hydroxyphenylacetaldehyde. 3-Methoxytyramine + H2O + Oxygen <=> 3-Methoxy-4-hydroxyphenylacetaldehyde + Hydrogen peroxide + Ammonia (R04890, EC 1.4.3.4). Catalysed by monoamine oxidase: R50072_38210.
* Propanoate <=> Propanoyl-CoA. ATP + Propanoate + CoA <=> AMP + Diphosphate + Propanoyl-CoA (R00925, EC 6.2.1.1, 6.2.1.17). Catalysed by acetyl-CoA synthetase: acs; propionyl-CoA synthetase: R50072_00820.
* Propanoate <=> Propanoyl phosphate. ATP + Propanoate <=> ADP + Propanoyl phosphate (R01353, EC 2.7.2.1). Catalysed by acetate kinase: R50072_07390, R50072_21410.
* D-Tagatose 6-phosphate <=> D-Tagatose 1,6-bisphosphate. D-Tagatose 6-phosphate + ATP <=> D-Tagatose 1,6-bisphosphate + ADP (R03236, EC 2.7.1.11). Catalysed by ATP-dependent phosphofructokinase / diphosphate-dependent phosphofructokinase: R50072_28960.
* myo-Inositol 4-phosphate <=> myo-Inositol. myo-Inositol 4-phosphate + H2O <=> myo-Inositol + Orthophosphate (R01186, EC 3.1.3.25). Catalysed by myo-inositol-1(or 4)-monophosphatase: suhB.
* Agmatine <=> N-Carbamoylputrescine. Agmatine + H2O <=> N-Carbamoylputrescine + Ammonia (R01416, EC 3.5.3.12). Catalysed by agmatine deiminase: aguA (R50072_30640).
* N-Carbamoylputrescine <=> Putrescine. N-Carbamoylputrescine + H2O <=> Putrescine + CO2 + Ammonia (R01152, EC 3.5.1.53). Catalysed by N-carbamoylputrescine amidase: aguB (R50072_30630).
* 4-Aminobutyraldehyde <=> 4-Aminobutanoate. 4-Aminobutyraldehyde + NADP+ + H2O <=> 4-Aminobutanoate + NADPH + H+ (R01986, EC 1.2.1.3). Catalysed by aldehyde dehydrogenase (NAD+): R50072_25230.
* 4-Aminobutyraldehyde <=> 4-Aminobutanoate. 4-Aminobutyraldehyde + NAD+ + H2O <=> 4-Aminobutanoate + NADH + H+ (R02549, EC 1.2.1.3). Catalysed by aldehyde dehydrogenase (NAD+): R50072_25230.
* Spermidine <=> 1,3-Diaminopropane + 4-Aminobutyraldehyde. Spermidine + Oxygen + H2O <=> 1,3-Diaminopropane + 4-Aminobutyraldehyde + Hydrogen peroxide (R01914, EC 1.5.99.6). Catalysed by spermidine dehydrogenase: R50072_04580.
* Spermidine <=> 1,3-Diaminopropane + 4-Aminobutyraldehyde. Spermidine + Acceptor + H2O <=> 1,3-Diaminopropane + 4-Aminobutyraldehyde + Reduced acceptor (R01915, EC 1.5.99.6). Catalysed by spermidine dehydrogenase: R50072_04580.
* L-Noradrenaline <=> 3,4-Dihydroxymandelaldehyde. L-Noradrenaline + H2O + Oxygen <=> 3,4-Dihydroxymandelaldehyde + Ammonia + Hydrogen peroxide (R02532, EC 1.4.3.4). Catalysed by monoamine oxidase: R50072_38210.
* 3,4-Dihydroxymandelaldehyde <=> L-Adrenaline. L-Adrenaline + H2O + Oxygen <=> 3,4-Dihydroxymandelaldehyde + Methylamine + Hydrogen peroxide (R02919, EC 1.4.3.4). Catalysed by monoamine oxidase: R50072_38210.
* L-Metanephrine <=> 3-Methoxy-4-hydroxyphenylglycolaldehyde. L-Metanephrine + H2O + Oxygen <=> 3-Methoxy-4-hydroxyphenylglycolaldehyde + Hydrogen peroxide + Methylamine (R04894, EC 1.4.3.4). Catalysed by monoamine oxidase: R50072_38210.
* 3,4-Dihydroxymandelaldehyde <=> 3,4-Dihydroxyphenylethyleneglycol. 3,4-Dihydroxyphenylethyleneglycol + NAD+ <=> 3,4-Dihydroxymandelaldehyde + NADH + H+ (R04880, EC 1.1.1.1). Catalysed by S-(hydroxymethyl)glutathione dehydrogenase / alcohol dehydrogenase: R50072_21210.
* L-Normetanephrine <=> 3-Methoxy-4-hydroxyphenylglycolaldehyde. L-Normetanephrine + H2O + Oxygen <=> 3-Methoxy-4-hydroxyphenylglycolaldehyde + Ammonia + Hydrogen peroxide (R04893, EC 1.4.3.4). Catalysed by monoamine oxidase: R50072_38210.
* L-Glutamate 5-semialdehyde <=> L-Glutamate. L-Glutamate 5-semialdehyde + NAD+ + H2O <=> L-Glutamate + NADH + H+ (R00245, EC 1.2.1.88). Catalysed by RHH-type transcriptional regulator, proline utilization regulon repressor / proline dehydrogenase / delta 1-pyrroline-5-carboxylate dehydrogenase: putA.
* 3'-Phosphoadenylyl sulfate <=> Adenylyl sulfate. 3'-Phosphoadenylyl sulfate + H2O <=> Adenylyl sulfate + Orthophosphate (R00508, EC 3.1.3.7). Catalysed by 3'(2'), 5'-bisphosphate nucleotidase: cysQ (R50072_38300).
* sn-Glycerol 3-phosphate <=> Glycerol. ATP + Glycerol <=> ADP + sn-Glycerol 3-phosphate (R00847, EC 2.7.1.30). Catalysed by glycerol kinase: glpK (R50072_25680).
* 1,2-Diacyl-sn-glycerol <=> Phosphatidate. ATP + 1,2-Diacyl-sn-glycerol <=> ADP + Phosphatidate (R02240, EC 2.7.1.107). Catalysed by diacylglycerol kinase (ATP): R50072_12220.
* N-Acetyl-D-glucosamine 6-phosphate <=> D-Glucosamine 6-phosphate. N-Acetyl-D-glucosamine 6-phosphate + H2O <=> D-Glucosamine 6-phosphate + Acetate (R02059, EC 3.5.1.25). Catalysed by N-acetylglucosamine-6-phosphate deacetylase: nagA (R50072_13190).
* Globotriaosylceramide <=> Globoside. H2O + Globoside <=> N-Acetyl-D-galactosamine + Globotriaosylceramide (R05963, EC 3.2.1.52). Catalysed by hexosaminidase: R50072_22410.
* GM3 <=> GM2. GM2 + H2O <=> GM3 + N-Acetyl-D-galactosamine (R06004, EC 3.2.1.52). Catalysed by hexosaminidase: R50072_22410.
* Pectate <=> 4-(4-Deoxy-alpha-D-gluc-4-enuronosyl)-D-galacturonate. Pectate <=> 4-(4-Deoxy-alpha-D-gluc-4-enuronosyl)-D-galacturonate + Pectate (R02361, EC 4.2.2.2). Catalysed by pectate lyase: R50072_33860.
* CDP-diacylglycerol <=> Phosphatidylglycerophosphate. CDP-diacylglycerol + sn-Glycerol 3-phosphate <=> CMP + Phosphatidylglycerophosphate (R01801, EC 2.7.8.5). Catalysed by CDP-diacylglycerol---glycerol-3-phosphate 3-phosphatidyltransferase: pgsA (R50072_16870).
* Phosphatidylglycerophosphate <=> Phosphatidylglycerol. Phosphatidylglycerophosphate + H2O <=> Phosphatidylglycerol + Orthophosphate (R02029, EC 3.1.3.27). Catalysed by phosphatidylglycerophosphatase A: R50072_34830.
* D-Glucose 6-phosphate <=> D-Glucose. ATP + D-Glucose <=> ADP + D-Glucose 6-phosphate (R00299, EC 2.7.1.2). Catalysed by glucokinase: R50072_13300.
* D-Glucose 6-phosphate <=> D-Fructose 6-phosphate (R00771, EC 5.3.1.9). Catalysed by glucose-6-phosphate isomerase: pgi_1, pgi_2, pgi_3.
* Lactosylceramide sulfate <=> Gangliotriaosylceramide-II3 sulfate. Gangliotriaosylceramide-II3 sulfate + H2O <=> Lactosylceramide sulfate + N-Acetyl-D-galactosamine (R12963, EC 3.2.1.52). Catalysed by hexosaminidase: R50072_22410.
* Glutathione <=> Cys-Gly. Glutathione + H2O <=> Cys-Gly + L-Glutamate (R00494, EC 3.4.19.13). Catalysed by gamma-glutamyltranspeptidase / glutathione hydrolase: ggt (R50072_16940).
* Cys-Gly <=> Glycine + L-Cysteine. Cys-Gly + H2O <=> L-Cysteine + Glycine (R00899, EC 3.4.11.2). Catalysed by aminopeptidase N: pepN_1 (R50072_07580), pepN_2 (R50072_15900).
* Glutathione <=> (5-L-Glutamyl)-L-amino acid. Glutathione + L-Amino acid <=> Cys-Gly + (5-L-Glutamyl)-L-amino acid (R01262, EC 2.3.2.2). Catalysed by gamma-glutamyltranspeptidase / glutathione hydrolase: ggt.
* Glutathione <=> R-S-Glutathione. RX + Glutathione <=> Halide + R-S-Glutathione (R03522, EC 2.5.1.18). Catalysed by glutathione S-transferase: R50072_06360, R50072_09080, R50072_15660, R50072_24920, R50072_25970, R50072_30000.
* R-S-Glutathione <=> R-S-Cysteinylglycine. R-S-Glutathione + H2O <=> R-S-Cysteinylglycine + L-Glutamate (R03916, EC 2.3.2.2). Catalysed by gamma-glutamyltranspeptidase / glutathione hydrolase: ggt.
* R-S-Cysteinylglycine <=> S-Substituted L-cysteine. R-S-Cysteinylglycine + H2O <=> S-Substituted L-cysteine + Glycine (R04951, EC 3.4.11.2). Catalysed by aminopeptidase N: pepN_1, pepN_2.
* Glutathione disulfide <=> Glutathione. Hydrogen peroxide + 2 Glutathione <=> Glutathione disulfide + 2 H2O (R00274, EC 1.11.1.9). Catalysed by glutathione peroxidase: R50072_21300.
* Peptide <=> L-Proline. Peptide + H2O <=> L-Proline + Peptide (R00135, EC 3.4.11.5). Catalysed by proline iminopeptidase: pip (R50072_32040).
* 4-Hydroxy-2-oxoglutarate <=> Glyoxylate. 4-Hydroxy-2-oxoglutarate <=> Pyruvate + Glyoxylate (R00470, EC 4.1.3.42). Catalysed by 2-dehydro-3-deoxyphosphogluconate aldolase / (4S)-4-hydroxy-2-oxoglutarate aldolase: eda.
* L-Asparagine <=> L-Aspartate. ATP + L-Aspartate + L-Glutamine + H2O <=> AMP + Diphosphate + L-Asparagine + L-Glutamate (R00578, EC 6.3.5.4). Catalysed by asparagine synthase (glutamine-hydrolysing): asnB (R50072_19770).
* ITP <=> IMP. ITP + H2O <=> IMP + Diphosphate (R00720, EC 3.6.1.66, 3.6.1.8). Catalysed by nucleoside triphosphate diphosphatase: mazG.
* ITP <=> IDP. ATP + IDP <=> ADP + ITP (R00722, EC 2.7.4.6). Catalysed by nucleoside-diphosphate kinase: ndk.
* Ethanol <=> Acetaldehyde. Ethanol + NAD+ <=> Acetaldehyde + NADH + H+ (R00754, EC 1.1.1.1). Catalysed by S-(hydroxymethyl)glutathione dehydrogenase / alcohol dehydrogenase: R50072_21210.
* Cob(I)alamin <=> Cobamide coenzyme. ATP + Cob(I)alamin <=> Triphosphate + Cobamide coenzyme (R01492, EC 2.5.1.17). Catalysed by cob(I)alamin adenosyltransferase: cobO.
* Deoxycytidine <=> dCMP. dCMP + H2O <=> Deoxycytidine + Orthophosphate (R01664, EC 3.1.3.5, 3.1.3.89). Catalysed by 5'-nucleotidase: R50072_18530; 5'-deoxynucleotidase: yfbR.
* Pyridoxal <=> Pyridoxamine. Pyridoxamine + H2O + Oxygen <=> Pyridoxal + Ammonia + Hydrogen peroxide (R01710, EC 1.4.3.5). Catalysed by pyridoxamine 5'-phosphate oxidase: pdxH.
* Pyridoxal <=> Pyridoxine. Pyridoxine + Oxygen <=> Pyridoxal + Hydrogen peroxide (R01711, EC 1.4.3.5). Catalysed by pyridoxamine 5'-phosphate oxidase: pdxH.
* O-Acetyl-L-homoserine <=> L-Homoserine. Acetyl-CoA + L-Homoserine <=> CoA + O-Acetyl-L-homoserine (R01776, EC 2.3.1.31). Catalysed by homoserine O-acetyltransferase/O-succinyltransferase: R50072_35880.
* Glutathionylspermidine <=> Spermidine + Glutathione. ATP + Glutathione + Spermidine <=> ADP + Orthophosphate + Glutathionylspermidine (R01917, EC 6.3.1.8). Catalysed by glutathionylspermidine amidase/synthetase: gss (R50072_01940).
* Glutathionylspermidine <=> Spermidine + Glutathione. Glutathionylspermidine + H2O <=> Glutathione + Spermidine (R01918, EC 3.5.1.78). Catalysed by glutathionylspermidine amidase/synthetase: gss.
* Imidazole-4-acetaldehyde <=> Imidazole-4-acetate. Imidazole-4-acetaldehyde + NAD+ + H2O <=> Imidazole-4-acetate + NADH + H+ (R04065, EC 1.2.1.3). Catalysed by aldehyde dehydrogenase (NAD+): R50072_25230.
* N-Methylhistamine <=> Methylimidazole acetaldehyde. N-Methylhistamine + H2O + Oxygen <=> Methylimidazole acetaldehyde + Ammonia + Hydrogen peroxide (R04674, EC 1.4.3.4). Catalysed by monoamine oxidase: R50072_38210.
* (S)-Lactaldehyde <=> (S)-Lactate. (S)-Lactaldehyde + NAD+ + H2O <=> (S)-Lactate + NADH + H+ (R01446, EC 1.2.1.22). Catalysed by lactaldehyde dehydrogenase / glycolaldehyde dehydrogenase: aldA_1, aldA_2.
* Nicotinamide-beta-riboside <=> Nicotinamide D-ribonucleotide. Nicotinamide D-ribonucleotide + H2O <=> Nicotinamide-beta-riboside + Orthophosphate (R02323, EC 3.1.3.5). Catalysed by 5'-nucleotidase: R50072_18530.
* Nicotinamide D-ribonucleotide <=> NAD+. NAD+ + H2O <=> AMP + Nicotinamide D-ribonucleotide (R00103, EC 3.6.1.22, 3.6.1.9). Catalysed by NAD+ diphosphatase: R50072_17390; nucleoside triphosphate diphosphatase: mazG.
* Nicotinamide D-ribonucleotide <=> NAD+. ATP + Nicotinamide D-ribonucleotide <=> Diphosphate + NAD+ (R00137, EC 2.7.7.18). Catalysed by nicotinate-nucleotide adenylyltransferase: nadD.
* Nicotinamide D-ribonucleotide <=> Nicotinate D-ribonucleotide. Nicotinamide D-ribonucleotide + H2O <=> Nicotinate D-ribonucleotide + Ammonia (R02322, EC 3.5.1.42). Catalysed by nicotinamide-nucleotide amidase: pncC (R50072_13130).
* Deoxyuridine <=> dUMP. dUMP + H2O <=> Deoxyuridine + Orthophosphate (R02102, EC 3.1.3.5, 3.1.3.89). Catalysed by 5'-nucleotidase: R50072_18530; 5'-deoxynucleotidase: yfbR.
* (R)-S-Lactoylglutathione <=> Methylglyoxal. (R)-S-Lactoylglutathione <=> Glutathione + Methylglyoxal (R02530, EC 4.4.1.5). Catalysed by lactoylglutathione lyase: gloA (R50072_25780).
* beta-D-Fructose 6-phosphate <=> alpha-D-Glucose 6-phosphate. alpha-D-Glucose 6-phosphate <=> beta-D-Fructose 6-phosphate (R02740, EC 5.3.1.9). Catalysed by glucose-6-phosphate isomerase: pgi_1, pgi_2, pgi_3.
* 3-Oxoacyl-[acyl-carrier protein] <=> (3R)-3-Hydroxyacyl-[acyl-carrier protein]. (3R)-3-Hydroxyacyl-[acyl-carrier protein] + NADP+ <=> 3-Oxoacyl-[acyl-carrier protein] + NADPH + H+ (R02767, EC 1.1.1.100). Catalysed by 3-oxoacyl-[acyl-carrier protein] reductase: R50072_02830, fabG_1, fabG_2.
* (3R)-3-Hydroxyacyl-[acyl-carrier protein] <=> trans-2,3-Dehydroacyl-[acyl-carrier protein]. (3R)-3-Hydroxyacyl-[acyl-carrier protein] <=> trans-2,3-Dehydroacyl-[acyl-carrier protein] + H2O (R10208, EC 4.2.1.59). Catalysed by 3-hydroxyacyl-[acyl-carrier protein] dehydratase / trans-2-decenoyl-[acyl-carrier protein] isomerase: fabA; 3-hydroxyacyl-[acyl-carrier-protein] dehydratase: fabZ.
* UDP-N-acetylmuramoyl-L-alanine <=> UDP-N-acetylmuramoyl-L-alanyl-D-glutamate. ATP + UDP-N-acetylmuramoyl-L-alanine + D-Glutamate <=> ADP + Orthophosphate + UDP-N-acetylmuramoyl-L-alanyl-D-glutamate (R02783, EC 6.3.2.9). Catalysed by UDP-N-acetylmuramoylalanine--D-glutamate ligase: murD (R50072_09930).
* UDPMurNAc(oyl-L-Ala-D-gamma-Glu-L-Lys-D-Ala-D-Ala) <=> MurAc(oyl-L-Ala-D-gamma-Glu-L-Lys-D-Ala-D-Ala)-diphospho-undecaprenol. UDPMurNAc(oyl-L-Ala-D-gamma-Glu-L-Lys-D-Ala-D-Ala) + di-trans,poly-cis-Undecaprenyl phosphate <=> UMP + MurAc(oyl-L-Ala-D-gamma-Glu-L-Lys-D-Ala-D-Ala)-diphospho-undecaprenol (R05629, EC 2.7.8.13). Catalysed by phospho-N-acetylmuramoyl-pentapeptide-transferase: mraY.
* MurAc(oyl-L-Ala-D-gamma-Glu-L-Lys-D-Ala-D-Ala)-diphospho-undecaprenol <=> Undecaprenyl-diphospho-N-acetylmuramoyl-(N-acetylglucosamine)-L-alanyl-gamma-D-glutamyl-L-lysyl-D-alanyl-D-alanine. MurAc(oyl-L-Ala-D-gamma-Glu-L-Lys-D-Ala-D-Ala)-diphospho-undecaprenol + UDP-N-acetyl-alpha-D-glucosamine <=> Undecaprenyl-diphospho-N-acetylmuramoyl-(N-acetylglucosamine)-L-alanyl-gamma-D-glutamyl-L-lysyl-D-alanyl-D-alanine + UDP (R05662, EC 2.4.1.227). Catalysed by UDP-N-acetylglucosamine--N-acetylmuramyl-(pentapeptide) pyrophosphoryl-undecaprenol N-acetylglucosamine transferase: murG.
* 5-Hydroxyindoleacetaldehyde <=> Serotonin. Serotonin + H2O + Oxygen <=> 5-Hydroxyindoleacetaldehyde + Ammonia + Hydrogen peroxide (R02908, EC 1.4.3.4). Catalysed by monoamine oxidase: R50072_38210.
* UDP-N-acetylmuramoyl-L-alanine <=> UDP-N-acetylmuramate. ATP + UDP-N-acetylmuramate + L-Alanine <=> ADP + Orthophosphate + UDP-N-acetylmuramoyl-L-alanine (R03193, EC 6.3.2.8). Catalysed by UDP-N-acetylmuramate--alanine ligase: murC (R50072_09960).
* 4-Trimethylammoniobutanal <=> 4-Trimethylammoniobutanoate. 4-Trimethylammoniobutanal + NAD+ + H2O <=> 4-Trimethylammoniobutanoate + NADH + H+ (R03283, EC 1.2.1.3). Catalysed by aldehyde dehydrogenase (NAD+): R50072_25230.
* Carbamate <=> Carbamoyl phosphate. ATP + Carbamate <=> ADP + Carbamoyl phosphate (R01395, EC 6.3.5.5). Catalysed by carbamoyl-phosphate synthase large subunit: carB; carbamoyl-phosphate synthase small subunit: carA.
* L-Selenocysteine <=> L-Alanine + Hydrogen selenide. L-Selenocysteine + Reduced acceptor <=> Hydrogen selenide + L-Alanine + Acceptor (R03599, EC 4.4.1.16). Catalysed by cysteine desulfurase / selenocysteine lyase: R50072_12870.
* Aminoacetone <=> Methylglyoxal. Aminoacetone + H2O + Oxygen <=> Methylglyoxal + Ammonia + Hydrogen peroxide (R02529, EC 1.4.3.4). Catalysed by monoamine oxidase: R50072_38210.
* Phylloquinone <=> Phylloquinol. Phylloquinone + NADH + H+ <=> Phylloquinol + NAD+ (R03816, EC 1.6.5.2). Catalysed by NAD(P)H dehydrogenase (quinone): wrbA.
* Glutaminyl-tRNA <=> L-Glutamyl-tRNA(Gln). Glutaminyl-tRNA + L-Glutamate + Orthophosphate + ADP <=> L-Glutamyl-tRNA(Gln) + L-Glutamine + ATP + H2O (R03905, EC 6.3.5.7). Catalysed by aspartyl-tRNA(Asn)/glutamyl-tRNA(Gln) amidotransferase subunit A: gatA (R50072_09280); aspartyl-tRNA(Asn)/glutamyl-tRNA(Gln) amidotransferase subunit B: gatB (R50072_09270); aspartyl-tRNA(Asn)/glutamyl-tRNA(Gln) amidotransferase subunit C: gatC (R50072_09290).
* 3-Hydroxyisovaleryl-CoA <=> 3-Methylcrotonyl-CoA. 3-Hydroxyisovaleryl-CoA <=> 3-Methylcrotonyl-CoA + H2O (R04137, EC 4.2.1.17). Catalysed by 3-hydroxyacyl-CoA dehydrogenase / enoyl-CoA hydratase / 3-hydroxybutyryl-CoA epimerase: R50072_08420; 3-hydroxyacyl-CoA dehydrogenase / enoyl-CoA hydratase / 3-hydroxybutyryl-CoA epimerase / enoyl-CoA isomerase: fadB_1, fadB_2.
* Globoside <=> alpha-D-Galactosyl-(1->4)-beta-D-galactosyl-(1->4)-beta-D-glucosyl-(1<->1)-ceramide. alpha-D-Galactosyl-(1->4)-beta-D-galactosyl-(1->4)-beta-D-glucosyl-(1<->1)-ceramide + N-Acetyl-D-galactosamine <=> Globoside + H2O (R04184, EC 3.2.1.52). Catalysed by hexosaminidase: R50072_22410.
* (2S,3S)-3-Hydroxy-2-methylbutanoyl-CoA <=> 2-Methylacetoacetyl-CoA. (2S,3S)-3-Hydroxy-2-methylbutanoyl-CoA + NAD+ <=> 2-Methylacetoacetyl-CoA + NADH + H+ (R04203, EC 1.1.1.35). Catalysed by 3-hydroxyacyl-CoA dehydrogenase / enoyl-CoA hydratase / 3-hydroxybutyryl-CoA epimerase: R50072_08420; 3-hydroxyacyl-CoA dehydrogenase / enoyl-CoA hydratase / 3-hydroxybutyryl-CoA epimerase / enoyl-CoA isomerase: fadB_1, fadB_2.
* (2S,3S)-3-Hydroxy-2-methylbutanoyl-CoA <=> 2-Methylbut-2-enoyl-CoA. (2S,3S)-3-Hydroxy-2-methylbutanoyl-CoA <=> 2-Methylbut-2-enoyl-CoA + H2O (R04204, EC 4.2.1.17). Catalysed by 3-hydroxyacyl-CoA dehydrogenase / enoyl-CoA hydratase / 3-hydroxybutyryl-CoA epimerase: R50072_08420; 3-hydroxyacyl-CoA dehydrogenase / enoyl-CoA hydratase / 3-hydroxybutyryl-CoA epimerase / enoyl-CoA isomerase: fadB_1, fadB_2.
* 2-Methylbut-2-enoyl-CoA <=> (S)-2-Methylbutanoyl-CoA. (S)-2-Methylbutanoyl-CoA + Acceptor <=> 2-Methylbut-2-enoyl-CoA + Reduced acceptor (R03172, EC 1.3.8.1). Catalysed by butyryl-CoA dehydrogenase: R50072_26080.
* O-1-Alk-1-enyl-2-acyl-sn-glycero-3-phosphoethanolamine <=> 1-Alkenyl-2-acylglycerol. O-1-Alk-1-enyl-2-acyl-sn-glycero-3-phosphoethanolamine + H2O <=> 1-Alkenyl-2-acylglycerol + Ethanolamine phosphate (R07381, EC 3.1.4.3). Catalysed by phospholipase C: R50072_32500.
* N-Acetyl-D-galactosaminyl-(N-acetylneuraminyl)-D-galactosyl-D-glucosylceramide <=> GM3. N-Acetyl-D-galactosaminyl-(N-acetylneuraminyl)-D-galactosyl-D-glucosylceramide + H2O <=> GM3 + N-Acetyl-D-galactosamine (R04586, EC 3.2.1.52). Catalysed by hexosaminidase: R50072_22410.
* 5-Hydroxyindoleacetaldehyde <=> 5-Hydroxyindoleacetate. 5-Hydroxyindoleacetaldehyde + NAD+ + H2O <=> 5-Hydroxyindoleacetate + H+ + NADH (R04903, EC 1.2.1.3). Catalysed by aldehyde dehydrogenase (NAD+): R50072_25230.
* 5-Hydroxykynurenamine <=> 4,6-Dihydroxyquinoline. 5-Hydroxykynurenamine + H2O + Oxygen <=> 4,6-Dihydroxyquinoline + Ammonia + Hydrogen peroxide + H2O (R04908, EC 1.4.3.4). Catalysed by monoamine oxidase: R50072_38210.
* Selenohomocysteine <=> L-Selenomethionine. Selenohomocysteine + 5-Methyltetrahydropteroyltri-L-glutamate <=> L-Selenomethionine + Tetrahydropteroyltri-L-glutamate (R09365, EC 2.1.1.13, 2.1.1.14). Catalysed by 5-methyltetrahydrofolate--homocysteine methyltransferase: metH; 5-methyltetrahydropteroyltriglutamate--homocysteine methyltransferase: metE.
* L-Selenomethionine <=> Methaneselenol. L-Selenomethionine + H2O <=> Methaneselenol + Ammonia + 2-Oxobutanoate (R04770, EC 4.4.1.11). Catalysed by methionine-gamma-lyase: megL.
* L-Selenomethionine <=> Selenomethionyl-tRNA(Met). ATP + L-Selenomethionine + tRNA(Met) <=> AMP + Diphosphate + Selenomethionyl-tRNA(Met) (R04773, EC 6.1.1.10). Catalysed by methionyl-tRNA synthetase: metG (R50072_08780).
* GA2 <=> Lactosylceramide. GA2 + H2O <=> Lactosylceramide + N-Acetyl-D-galactosamine (R03492, EC 3.2.1.52). Catalysed by hexosaminidase: R50072_22410.
* trans-3-Chloroacrylic acid <=> trans-3-Chloroallyl aldehyde. trans-3-Chloroallyl aldehyde + H2O <=> trans-3-Chloroacrylic acid + 2 H+ (R05237, EC 1.2.1.3). Catalysed by aldehyde dehydrogenase (NAD+): R50072_25230.
* trans-3-Chloroallyl aldehyde <=> trans-3-Chloro-2-propene-1-ol. trans-3-Chloro-2-propene-1-ol + NAD+ <=> trans-3-Chloroallyl aldehyde + NADH + H+ (R05233, EC 1.1.1.1). Catalysed by S-(hydroxymethyl)glutathione dehydrogenase / alcohol dehydrogenase: R50072_21210.
* cis-3-Chloroacrylic acid <=> cis-3-Chloroallyl aldehyde. cis-3-Chloroallyl aldehyde + H2O <=> cis-3-Chloroacrylic acid + 2 H+ (R05238, EC 1.2.1.3). Catalysed by aldehyde dehydrogenase (NAD+): R50072_25230.
* cis-3-Chloroallyl aldehyde <=> cis-3-Chloro-2-propene-1-ol. cis-3-Chloro-2-propene-1-ol + NAD+ <=> cis-3-Chloroallyl aldehyde + NADH + H+ (R05234, EC 1.1.1.1). Catalysed by S-(hydroxymethyl)glutathione dehydrogenase / alcohol dehydrogenase: R50072_21210.
* Chloroacetic acid <=> Chloroacetaldehyde. Chloroacetaldehyde + NAD+ + H2O <=> Chloroacetic acid + NADH + H+ (R05286, EC 1.2.1.3). Catalysed by aldehyde dehydrogenase (NAD+): R50072_25230.
* L-Allothreonine <=> Glycine. L-Allothreonine <=> Glycine + Acetaldehyde (R06171, EC 4.1.2.48). Catalysed by threonine aldolase: ltaE.
* Linamarin <=> Acetone cyanohydrin. Linamarin + H2O <=> Acetone cyanohydrin + beta-D-Glucose (R10040, EC 3.2.1.21). Catalysed by beta-glucosidase: R50072_21820.
* (S)-2-Aminobutanoate <=> 2-Oxobutanoate. (S)-2-Aminobutanoate + 2-Oxoglutarate <=> 2-Oxobutanoate + L-Glutamate (R10991, EC 2.6.1.42). Catalysed by branched-chain amino acid aminotransferase: ilvE.
* (S)-2-Aminobutanoate <=> gamma-L-Glutamyl-L-2-aminobutyrate. ATP + L-Glutamate + (S)-2-Aminobutanoate <=> ADP + Orthophosphate + gamma-L-Glutamyl-L-2-aminobutyrate (R10993, EC 6.3.2.2). Catalysed by glutamate---cysteine ligase: gshA.
* gamma-L-Glutamyl-L-2-aminobutyrate <=> Ophthalmate. ATP + gamma-L-Glutamyl-L-2-aminobutyrate + Glycine <=> ADP + Orthophosphate + Ophthalmate (R10994, EC 6.3.2.3). Catalysed by glutathione synthase: gshB.
* Acyl-[acyl-carrier protein] <=> Acyl phosphate. Acyl-[acyl-carrier protein] + Orthophosphate <=> Acyl phosphate + Acyl-carrier protein (R12240, EC 2.3.1.274). Catalysed by phosphate acyltransferase: plsX (R50072_17700).
* Daidzin <=> Daidzein. Daidzin + H2O <=> Daidzein + beta-D-Glucose (R13051, EC 3.2.1.21). Catalysed by beta-glucosidase: R50072_21820.

Other genes on the map:
* ccoN (R50072_30390): cytochrome c oxidase cbb3-type subunit I [K00404; EC 7.1.1.9]
* ccoO (R50072_30380): cytochrome c oxidase cbb3-type subunit II [K00405]
* ccoP (R50072_30360): cytochrome c oxidase cbb3-type subunit III [K00406]
* petA (R50072_09600): ubiquinol-cytochrome c reductase iron-sulfur subunit [K00411; EC 7.1.1.8]
* R50072_21580: F0F1 ATP synthase subunit A [K02108]
* R50072_21600: ATP synthase subunit B [K02109]
* R50072_21590: F0F1 ATP synthase subunit C [K02110]
* atpD_1 (R50072_21540): F-type H+/Na+-transporting ATPase subunit beta [K02112; EC 7.1.2.2, 7.2.2.1]
* atpD_2 (R50072_39550): F-type H+/Na+-transporting ATPase subunit beta [K02112; EC 7.1.2.2, 7.2.2.1]
* R50072_39540: F0F1 ATP synthase subunit epsilon [K02114]
* ctaD (R50072_00280): cytochrome c oxidase subunit I [K02274; EC 7.1.1.9]
* coxB (R50072_00270): cytochrome c oxidase subunit II [K02275; EC 7.1.1.9]
* ftsI (R50072_09890): cell division protein FtsI (penicillin-binding protein 3) [K03587; EC 3.4.16.4]
* mrcB (R50072_04150): penicillin-binding protein 1B [K05365; EC 2.4.99.28, 3.4.16.4]
* pbpC (R50072_33330): penicillin-binding protein 1C [K05367; EC 2.4.99.28]
* mrdA (R50072_28850): penicillin-binding protein 2 [K05515; EC 3.4.16.4]

Modules complete in this genome:
* Valine/isoleucine biosynthesis, pyruvate => valine / 2-oxobutanoate => isoleucine (M00019)
* Cysteine biosynthesis, serine => cysteine (M00021)
* Shikimate pathway, phosphoenolpyruvate + erythrose-4P => chorismate (M00022)
* Tryptophan biosynthesis, chorismate => tryptophan (M00023)
* Riboflavin biosynthesis, plants and bacteria, GTP => riboflavin/FMN/FAD (M00125)
* Tetrahydrofolate biosynthesis, GTP => THF (M00126)
* Histidine biosynthesis, PRPP => histidine (M00026)
* Ornithine biosynthesis, glutamate => ornithine (M00028)
* De novo purine biosynthesis, PRPP + glutamine => IMP (M00048)
* Adenine ribonucleotide biosynthesis, IMP => ADP,ATP (M00049)
* Guanine ribonucleotide biosynthesis, IMP => GDP,GTP (M00050)
* Cytochrome c oxidase, cbb3-type (M00156)
* Leucine degradation, leucine => acetoacetate + acetyl-CoA (M00036)
* CMP-KDO biosynthesis, ribulose-5P => CMP-KDO (M00063)
* Histidine degradation, histidine => N-formiminoglutamate => glutamate (M00045)
* Succinate dehydrogenase, prokaryotes (M00149)
* Citrate cycle, first carbon oxidation, oxaloacetate => 2-oxoglutarate (M00010)
* Citrate cycle, second carbon oxidation, 2-oxoglutarate => oxaloacetate (M00011)
* Glyoxylate cycle (M00012)
* Glycolysis, core module involving three-carbon compounds (M00002)
* PRPP biosynthesis, ribose-5P => PRPP (M00005)
* Pentose phosphate pathway, oxidative phase, glucose-6P => ribulose-5P (M00006)
* Glycolysis (Embden-Meyerhof pathway), glucose => pyruvate (M00001)
* NAD biosynthesis, aspartate => quinolinate => NAD (M00115)
* Ubiquinone biosynthesis, prokaryotes, chorismate (+ polyprenyl-PP) => ubiquinol (M00117)
* Glutathione biosynthesis, glutamate => glutathione (M00118)
* Pantothenate biosynthesis, valine/L-aspartate => pantothenate (M00119)
* Pentose phosphate pathway, non-oxidative phase, fructose-6P => ribose-5P (M00007)
* Entner-Doudoroff pathway, glucose-6P => glyceraldehyde-3P + pyruvate (M00008)
* Proline biosynthesis, glutamate => proline (M00015)
* Lysine biosynthesis, succinyl-DAP pathway, aspartate => lysine (M00016)
* Coenzyme A biosynthesis, pantothenate => CoA (M00120)
* Heme biosynthesis, plants and bacteria, glutamate => heme (M00121)
* Biotin biosynthesis, pimeloyl-ACP/CoA => biotin (M00123)
* Pyridoxal phosphate biosynthesis, erythrose-4P => pyridoxal-P (M00124)
* Cytochrome c oxidase, prokaryotes (M00155)
* UDP-Glc biosynthesis, Glc => UDP-Glc (M00549)
* Galactonate degradation, De Ley-Doudoroff pathway, galactonate => glycerate-3P (M00552)
* Glycine cleavage system (M00621)
* Dissimilatory nitrate reduction, nitrate => ammonia (M00530)
* Isoleucine biosynthesis, threonine => 2-oxobutanoate => isoleucine (M00570)
* F-type ATPase, prokaryotes and chloroplasts (M00157)
* Leucine biosynthesis, 2-oxoisovalerate => 2-oxoisocaproate (M00432)
* Fatty acid biosynthesis, initiation (M00082)
* Fatty acid biosynthesis, elongation (M00083)
* CAM (Crassulacean acid metabolism), dark (M00168)
* Pyruvate oxidation, pyruvate => acetyl-CoA (M00307)
* beta-Oxidation (M00087)
* Phosphatidylethanolamine (PE) biosynthesis, PA => PS => PE (M00093)
* dTDP-L-Rha biosynthesis, Glc-1P => dTDP-L-Rha (M00793)
* Lipoic acid biosynthesis, plants and bacteria, octanoyl-ACP => dihydrolipoyl-E2/H (M00881)
* Proline degradation, proline => glutamate (M00970)
* UDP-GlcNAc biosynthesis, prokaryotes, Fru-6P => UDP-GlcNAc (M00909)
* UDP-MurNAc biosynthesis, Fru-6P => UDP-MurNAc (M00995)
* PreQ1 biosynthesis, GTP => 7-Aminomethyl-7-deazaguanine (M00988)
* UDP-GlcA/GalA biosynthesis, UDP-Glc => UDP-GlcA => UDP-GalA (M00999)
